# De Novo Triacylglycerol Biosynthesis TG(24:0/18:3(6Z,9Z,12Z)/18:4(6Z,9Z,12Z,15Z)) (SMP0170240)

Organism: Rattus norvegicus
Category: Metabolite Pathway / Metabolic
Propagated by homology from SMP0020424

## Description
A triglyceride (TG, triacylglycerol, TAG, or triacylglyceride) is an ester derived from glycerol and three fatty acids. Triglycerides are the main constituents of body fat in humans and other animals, as well as vegetable fat. They are also present in the blood to enable the bidirectional transference of adipose fat and blood glucose from the liver, and are a major component of human skin oils. (Wikipedia) De novo biosynthesis of triglycerides is also known as the phosphatidic acid pathway, and it is mainly associated with the liver and adipose tissue. All membrane-localized enzymes are coloured dark green in the image. First, dihydroxyacetone phosphate (or glycerone phosphate) from glycolysis is used by the cytosolic enzyme glycerol-3-phosphate dehydrogenase [NAD(+)] to synthesize sn-glycerol 3-phosphate. Second, the mitochondrial outer membrane enzyme glycerol-3-phosphate acyltransferase esterifies an acyl-group to the sn-1 position of sn-glycerol 3-phosphate to form 1-acyl-sn-glycerol 3-phosphate (lysophosphatidic acid or LPA). The next three steps are localized to the endoplasmic reticulum membrane. The enzyme 1-acyl-sn-glycerol-3-phosphate acyltransferase converts LPA into phosphatidic acid (1,2-diacyl-sn-glycerol 3-phosphate) by esterifying an acyl-group to the sn-2 position of the glycerol backbone. Next, magnesium-dependent phosphatidate phosphatase catalyzes the conversion of phosphatidic acid into diacylglycerol. Last, the enzyme diacylglycerol O-acyltransferase synthesizes triacylglycerol from diacylglycerol and a fatty acyl-CoA.

## Reactions among these elements
1. Dihydroxyacetone phosphate + NADH => Glycerol 3-phosphate + NAD; catalysed by Glycerol-3-phosphate dehydrogenase [NAD(+)], cytoplasmic
2. Tetracosanoyl-CoA   + Glycerol 3-phosphate => Coenzyme A + LysoPA(24:0/0:0); catalysed by Glycerol-3-phosphate acyltransferase (Gpat2)
3. LysoPA(24:0/0:0) + γ-Linolenoyl-CoA => Coenzyme A + PA(24:0/18:3(6Z,9Z,12Z)); catalysed by 1-Acyl-sn-glycerol-3-phosphate acyltransferase
4. PA(24:0/18:3(6Z,9Z,12Z)) + Water => DG(24:0/18:3(6Z,9Z,12Z)/0:0) + Phosphate; catalysed by Phosphatidate phosphatase
5. DG(24:0/18:3(6Z,9Z,12Z)/0:0) + Stearidonoyl-CoA => TG(24:0/18:3(6Z,9Z,12Z)/18:4(6Z,9Z,12Z,15Z)) + Coenzyme A; catalysed by Diacylglycerol O-acyltransferase

## Proteins
Glycerol-3-phosphate dehydrogenase [NAD(+)], cytoplasmic (Gpd1, Q5I0F4)

## Metabolites
Coenzyme A; DG(24:0/18:3(6Z,9Z,12Z)/0:0); Dihydroxyacetone phosphate; Glycerol 3-phosphate; Hydrogen Ion; LysoPA(24:0/0:0); NAD; NADH; PA(24:0/18:3(6Z,9Z,12Z)); Phosphate; Stearidonoyl-CoA; Tetracosanoyl-CoA  ; TG(24:0/18:3(6Z,9Z,12Z)/18:4(6Z,9Z,12Z,15Z)); Water; γ-Linolenoyl-CoA

## References
PMID 15057822, PMID 22673903